stachyose degradation in Lactiplantibacillus plantarum WCFS1
Subsystem of LPL_RA8 (Devlin-Moyer/macaw), a genome-scale metabolic model of Lactiplantibacillus plantarum WCFS1. It holds 4 reactions and 5 genes.

1. raffinose alpha-galactosidase;raffinose galactohydrolase
   raffinose + H2O -> alpha-D-galactose + sucrose  (system)
   Genes: lp_3485
   Evidence: PMID 16662141

2. galactokinase, EC 2.7.1.6
   alpha-D-galactose + ATP <-> ADP + alpha-D-galactose 1-phosphate + H+  (system)
   Genes: lp_3482

3. UDP-glucose pyrophosphorylase;UTP-glucose-1-phosphate uridylyltransferase;UTP:glucose-1-phosphate uridylyltransferase;UDP-galactose/glucose pyrophosphorylase;UDP-D-glucose pyrophosphorylase;UTP--glucose-1-phosphate uridylyltransferase;UTPmdashglucose-1-phosphate uridylyltransferase, EC 2.7.7.64, 2.7.7.9
   alpha-D-glucopyranose 1-phosphate + H+ + UTP <-> UDP-alpha-D-glucose + diphosphate  (system)
   Genes: lp_0757
   Evidence: PMID 16829585

4. UDP-glucose 4-epimerase;UDP-glucose-4-epimerase;UDP-galactose 4-epimerase;UDP-D-glucose/UDP-D-galactose 4-epimerase, EC 5.1.3.2
   UDP-alpha-D-glucose <-> UDP-alpha-D-galactose  (system)
   Genes: lp_0709 or lp_3481

Genes: lp_3485, lp_0709, lp_3481, lp_0757, lp_3482